Propanoate metabolism in Edwardsiella tarda C07 087
Subsystem of AGORA2 Edwardsiella tarda C07 087, a genome-scale metabolic model of Edwardsiella tarda C07 087, version 2.01. It holds 10 reactions and 22 genes.

reaction | equation | compartment | EC | gene rule | PMID
3-Hydroxypropionate Dehydrogenase | 3-hydroxypropionate + NAD+ <-> H+ + 3-oxopropanoate + NADH | cytosol | 1.1.1.59 | ETAC_RS07975 | -
3-Oxopropanoate:NADP+ oxidoreductase (decarboxylating, CoA-acetylating) | CoA + 3-oxopropanoate + NADP+ <-> H+ + Malonyl-CoA + NADPH | cytosol | - | WP_015462476.1 or ETAC_RS16025 or WP_015461940.1 | -
Malonyl CoA pyruvate carboxytransferase | Malonyl-CoA + Pyruvate <-> Acetyl-CoA + Oxaloacetate | cytosol | - | ETAC_RS14930 or pyrB [WP_012849937.1] | -
S 2 Methyl 3 oxopropanoyl CoA pyruvate carboxyltransferase | (S)-methylmalonyl-CoA(5-) + Pyruvate <-> Oxaloacetate + Propanoyl-CoA | cytosol | - | ETAC_RS14930 or pyrB [WP_012849937.1] | -
Phosphate acetyltransferase | phosphate + Propanoyl-CoA -> CoA + Propanoyl phosphate | cytosol | 2.3.1.8 | WP_015461927.1 or ETAC_RS11285 | -
Propionate kinase | ADP + Propanoyl phosphate <-> ATP + Propionate | cytosol | 2.7.2.1 | (ETAC_RS11280 or ETAC_RS04340) or (ETAC_RS04340 or tdcD [WP_012847761.1]) or (tdcD [WP_012847761.1] or ETAC_RS04340) | -
Acetate Coenzyme A Ligase (ADP-Forming) | ATP + CoA + Propionate -> ADP + phosphate + Propanoyl-CoA | cytosol | 6.2.1.13 | unknown gene and (ETAC_RS00850 or WP_015460711.1) | -
Acetoacetyl Coenzyme A:Acetate Coa-Transferase | Acetoacetate + ATP + CoA -> Acetoacetyl-CoA + AMP + Diphosphate | cytosol | 6.2.1.16 | unknown gene and (fadD [WP_012848312.1] or ETAC_RS03090 or ETAC_RS06885) | -
(S)-Methylmalonyl-CoA hydrolase | H2O + (S)-methylmalonyl-CoA(5-) <-> Methylmalonate + CoA + H+ | cytosol | - | ETAC_RS08745 | -
2-Oxobutanoate formate lyase | 2-Oxobutanoate + CoA -> Formate + Propanoyl-CoA | cytosol | 2.3.1.54 | (ETAC_RS10320 or ETAC_RS04345 or ETAC_RS04415 or ETAC_RS02050 or ETAC_RS13195) or ETAC_RS04345 | -